A KEGG organism pathway
Organism: Acetobacter pasteurianus IFO 3283-32 (Prokaryotes > Bacteria > Alphaproteobacteria > Acetobacter)
Genes are placed on KEGG's reference pathway by orthology. The organism may not use every step.

Genes
  APA32_19020: D-alanine--D-alanine ligase [K01921; EC 6.3.2.4]
  APA32_24990: alanine racemase [K01775; EC 5.1.1.1]
  APA32_18950: UDP-N-acetylmuramoyl-tripeptide--D-alanyl-D-alanine ligase [K01929; EC 6.3.2.10]
  APA32_18960: phospho-N-acetylmuramoyl-pentapeptide-transferase [K01000; EC 2.7.8.13]
  APA32_18990: N-acetylglucosaminyl transferase [K02563; EC 2.4.1.227]

The pathway described above: Vancomycin resistance - Acetobacter pasteurianus IFO 3283-32
KEGG pathway apz01502
Class: Human Diseases > Drug resistance: antimicrobial

Vancomycin (VCM) is a glycopeptide antibiotic agent that inhibits the synthesis of peptidolgycan in the production of bacterial cell walls. It is active in most Gram-positive bacteria and acts by binding to the D-Ala-D-Ala C-terminus of pentapeptide, thus blocking the addition of subunits to the peptidoglycan backbone. The resistance to VCM was first described among enterococci in the late 1980s in Europe. Subsequently, vancomycin-resistant enteococci (VRE) have been observed in many countries. The genes encoding resistance are carried on plasmids that can tranfer themselves from cell to cell and on tranponsons that can jump from plamids to the chromosome. Up to now, at least six resistance operon types are characterized, namely VanA, VanB, VanC, VanD, VanE and VanG. The VanA and VanB operons are detected on plasmids or in the chromosome, whereas the rest are found in the chromosome. In addition, Streptomyces, which is non-pathogenic, non-glycopeptide-producing actinomycete, also shows high-level resistance to VCM. In Streptomyces, novel genes (vanK and vanJ) are characterized with no counterparts found in the resistance clusters of pathogenic bacteria. The expression of vancomycin resistance pathway is induced by the VanS-VanR two component system, and D-Ala-D-Lac or D-Ala-D-Ser dipsipeptides are formed in place of D-Ala-D-Ala dipeptide. Thus, VCM cannot bind to pentadepsipeptide[D-Lac] or pentadepsipeptide[D-Ser]. The D-Ala-D-Lac variation shows high levels of resistance to VCM, especially in VanA type, wheras the D-Ala-D-Ser variation shows low levels of resistance. The modified pepidoglycan can interact with cross-linking enzymes (PBPs), thus cell wall is successfully formed.
